One subsystem of AGORA2 Clostridium perfringens C str JGS1495, a genome-scale metabolic model of Clostridium perfringens C str JGS1495, version 2.01: 9 reactions and 5 genes.

- 2 isobutyryl-CoA(4-) + O2 -> 2 2-Methylprop-2-enoyl-CoA + 2 Water in the cytosol. acyl-CoA dehydrogenase (Isobutiryl-CoA) (EC 1.3.8.1), encoded by CPC_RS00505 or CPC_RS15950. MetaNetX MNXR428.
- 3-hydroxy-2-methylpropanoate + Nicotinamide adenine dinucleotide -> 2-methyl-3-oxopropanoate + proton + Nicotinamide adenine dinucleotide - reduced in the cytosol. 3 hydroxyisobutyrate dehydrogenase (EC 1.1.1.31), encoded by CPC_RS15965. MetaNetX MNXR2960.
- 2-Oxoglutarate + L-isoleucine <-> 3-methyl-2-oxopentanoate + L-glutamate in the cytosol. Isoleucine Transaminase (EC 2.6.1.42), encoded by CPC_RS09585. Rhea 24804; KEGG R02199; MetaNetX MNXR96228.
- 3-methyl-2-oxopentanoate + Coenzyme A + Nicotinamide adenine dinucleotide -> 2-methylbutanoyl-CoA(4-) + Carbon dioxide + Nicotinamide adenine dinucleotide - reduced in the cytosol. 2-oxoisovalerate dehydrogenase (acylating; 3-methyl-2-oxopentanoate) (EC 1.2.1.25), no gene assigned. MetaNetX MNXR79602.
- 2 2-methylbutanoyl-CoA(4-) + O2 -> 2 2-methylcrotonoyl-CoA(4-) + 2 Water in the cytosol. (S)-2-methylbutanoyl-CoA:oxygen 2,3-oxidoreductase (EC 1.3.8.1), encoded by CPC_RS15950 or CPC_RS00505. MetaNetX MNXR79601.
- 2-Oxoglutarate + L-leucine <-> 4-methyl-2-oxopentanoate + L-glutamate in the cytosol. Leucine Transaminase (EC 2.6.1.42, 2.6.1.6, 2.6.1.67), encoded by CPC_RS09585. Rhea 18324; KEGG R01090; MetaNetX MNXR96229.
- 4-methyl-2-oxopentanoate + Coenzyme A + Nicotinamide adenine dinucleotide <-> Carbon dioxide + Isovaleryl-CoA + Nicotinamide adenine dinucleotide - reduced in the cytosol. 2-oxoisovalerate dehydrogenase (acylating; 4-methyl-2-oxopentaoate) (EC 1.2.1.25), no gene assigned. MetaNetX MNXR3955.
- 2-Oxoglutarate + L-valine <-> 3-methyl-2-oxobutanoate + L-glutamate in the cytosol. Valine Transaminase (EC 2.6.1.42, 2.6.1.6), encoded by CPC_RS09585. KEGG R01214; MetaNetX MNXR96230.
- 2-methylacetoacetyl-CoA(4-) + Coenzyme A -> Acetyl-CoA + Propanoyl-CoA in the cytosol. 2-Methylacetyl-CoA thiolase (EC 2.3.1.16), encoded by CPC_RS11095. MetaNetX MNXR342.

Genes: CPC_RS15950, CPC_RS00505, CPC_RS15965, CPC_RS09585, CPC_RS11095

Subsystem: Valine, leucine, and isoleucine metabolism